Lactobacillus rhamnosus strain 389_LRHA (Tjmoutinho/Lactobacillus): Pentose and glucuronate interconversions
Organism: Lacticaseibacillus rhamnosus
18 reactions and 33 genes.
The model file names no subsystems; reactions are grouped by the subsystem or pathway that their identifiers have in BiGG, VMH, KEGG or MetaCyc, so a group may be only a fragment of its pathway.

1. L-ribulose-5-phosphate 4-epimerase (rxn04082_c), EC 5.1.3.4
   L-ribulose-5-phosphate <-> D-Xylulose5-phosphate  (cytosol)
   Genes: 47715__SBML_DOTgSBML_DOT__peg_._4350

2. ATP:D-xylulose 5-phosphotransferase (rxn01199_c), EC 2.7.1.17
   ATP + D-Lyxulose <-> ADP + H+ + D-Xylulose5-phosphate  (cytosol)
   Genes: 47715__SBML_DOTgSBML_DOT__peg_._1060 or 47715__SBML_DOTgSBML_DOT__peg_._2094

3. ATP:D-ribulose 5-phosphotransferase (rxn01114_c), EC 2.7.1.16, 2.7.1.47
   ATP + D-Ribulose <-> ADP + H+ + D-Ribulose5-phosphate  (cytosol)
   Genes: 47715__SBML_DOTgSBML_DOT__peg_._1244 or 47715__SBML_DOTgSBML_DOT__peg_._3365

4. D-xylose aldose-ketose-isomerase (rxn01044_c), EC 5.3.1.5
   Xylose <-> D-Lyxulose  (cytosol)
   Genes: 47715__SBML_DOTgSBML_DOT__peg_._3236 or 47715__SBML_DOTgSBML_DOT__peg_._960

5. UTP:alpha-D-glucose-1-phosphate uridylyltransferase (rxn00213_c), EC 2.7.7.9
   UTP + Glucose-1-phosphate <-> PPi + UDP-glucose  (cytosol)
   Genes: 47715__SBML_DOTgSBML_DOT__peg_._4604 or 47715__SBML_DOTgSBML_DOT__peg_._5732

6. rxn05122 (rxn05122_c), EC 3.2.1.67
   H2O + Digalacturonate <-> 2 D-Galacturonate  (cytosol)
   Genes: 47715__SBML_DOTgSBML_DOT__peg_._3606

7. D-Galacturonate aldose-ketose-isomerase (rxn01457_c), EC 5.3.1.12
   D-Galacturonate <-> D-Tagaturonate  (cytosol)
   Genes: 47715__SBML_DOTgSBML_DOT__peg_._3137 or 47715__SBML_DOTgSBML_DOT__peg_._4805

8. ATP:3-dehydro-L-gulonate 6-phosphotransferase (rxn04930_c), EC 2.7.1.53
   ATP + 3-Dehydro-L-gulonate <-> ADP + H+ + 3-keto-L-gulonate-6-phosphate  (cytosol)
   Genes: 47715__SBML_DOTgSBML_DOT__peg_._3082

9. ATP:L-xylulose 1-phosphotransferase (rxn01390_c), EC 2.7.1.5
   ATP + L-Lyxulose <-> ADP + H+ + L-Xylulose 1-phosphate  (cytosol)
   Genes: (47715__SBML_DOTgSBML_DOT__peg_._1522 or 47715__SBML_DOTgSBML_DOT__peg_._564 or 47715__SBML_DOTgSBML_DOT__peg_._569) or 47715__SBML_DOTgSBML_DOT__peg_._3082

10. L-xylulose 1-phosphate glycolaldehyde-lyase (glycerone-phosphate-forming) (rxn01308_c), EC 4.1.2.19
   L-Xylulose 1-phosphate <-> Glycerone-phosphate + Glycolaldehyde  (cytosol)
   Genes: 47715__SBML_DOTgSBML_DOT__peg_._1925 or 47715__SBML_DOTgSBML_DOT__peg_._4316 or 47715__SBML_DOTgSBML_DOT__peg_._5425

11. L-ribulose-5-phosphate 3-epimerase (rxn02321_c), EC 5.-.-.-, 5.1.3.1, 5.1.3.22
   L-ribulose-5-phosphate <-> L-Xylulose 5-phosphate  (cytosol)
   Genes: 47715__SBML_DOTgSBML_DOT__peg_._1152 or 47715__SBML_DOTgSBML_DOT__peg_._1179 or 47715__SBML_DOTgSBML_DOT__peg_._393 or 47715__SBML_DOTgSBML_DOT__peg_._501

12. ATP:L-xylulose 5-phosphotransferase (rxn01389_c), EC 2.7.1.53
   ATP + L-Lyxulose <-> ADP + H+ + L-Xylulose 5-phosphate  (cytosol)
   Genes: 47715__SBML_DOTgSBML_DOT__peg_._3082

13. D-Mannonate:NAD+ 5-oxidoreductase (rxn01775_c), EC 1.1.1.57
   NAD + D-Mannonate <-> NADH + H+ + D-Fructuronate  (cytosol)
   Genes: 47715__SBML_DOTgSBML_DOT__peg_._3135 or 47715__SBML_DOTgSBML_DOT__peg_._4807

14. D-glucuronate aldose-ketose-isomerase (rxn01080_c), EC 5.3.1.12
   Glucuronate <-> D-Fructuronate  (cytosol)
   Genes: 47715__SBML_DOTgSBML_DOT__peg_._3137 or 47715__SBML_DOTgSBML_DOT__peg_._4805

15. L-Arabitol:NADP+ 1-oxidoreductase (rxn01291_c), EC 1.1.1.21
   NADP + L-Lyxitol <-> NADPH + H+ + L-Arabinose  (cytosol)
   Genes: 47715__SBML_DOTgSBML_DOT__peg_._5325 or 47715__SBML_DOTgSBML_DOT__peg_._778

16. L-Arabinose aldose-ketose-isomerase (rxn01292_c), EC 5.3.1.4
   L-Arabinose <-> L-Ribulose  (cytosol)
   Genes: 47715__SBML_DOTgSBML_DOT__peg_._928 or (47715__SBML_DOTgSBML_DOT__peg_._2393 or 47715__SBML_DOTgSBML_DOT__peg_._2691)

17. D-mannonate hydro-lyase (rxn03885_c), EC 4.2.1.8
   D-Mannonate -> H2O + 2-keto-3-deoxygluconate  (cytosol)
   Genes: 47715__SBML_DOTgSBML_DOT__peg_._3136 or 47715__SBML_DOTgSBML_DOT__peg_._4806

18. 2-Dehydro-3-deoxy-D-gluconate:NAD+ 5-oxidoreductase (rxn01124_c), EC 1.1.1.125, 1.1.1.127
   NAD + 2-keto-3-deoxygluconate <-> NADH + H+ + 2,5-Diketo-3-deoxy-D-gluconate  (cytosol)
   Genes: 47715__SBML_DOTgSBML_DOT__peg_._936 or 47715__SBML_DOTgSBML_DOT__peg_._936